One subsystem of YL45 (AGStecher/OMM12-Resource), a genome-scale metabolic model of Turicimonas muris: 7 reactions and 1 gene.

- H2O + L-Cysteine => H+ + Pyruvate + NH3 + H2S in the cytosol. L-Cysteine hydrogen-sulfide-lyase (deaminating; pyruvate-forming) (EC 4.4.1.13, 4.4.1.6, 4.4.1.8), encoded by QQQ95753_1.
- H2O + L-Cystine <=> Pyruvate + NH3 + Thiocysteine in the cytosol. L-Cystine L-Cysteine-lyase (deaminating) (EC 4.4.1.13, 4.4.1.6, 4.4.1.8), encoded by QQQ95753_1.
- H2O + Cystathionine => Pyruvate + NH3 + Homocysteine in the cytosol. Cystathionine L-homocysteine-lyase (deaminating) (EC 4.4.1.13, 4.4.1.6, 4.4.1.8), encoded by QQQ95753_1.
- H2O + Selenocystathionine => Pyruvate + NH3 + Selenohomocysteine in the cytosol. Selenocystathionine L-homocysteine-lyase (deaminating) (EC 4.4.1.13, 4.4.1.6, 4.4.1.8), encoded by QQQ95753_1.
- H2O + H+ + S-Alkyl-L-cysteine => Pyruvate + NH3 + Alkyl thiol in the cytosol. S-Alkyl-L-cysteine alkylthiol-lyase (deaminating) (EC 4.4.1.13, 4.4.1.6, 4.4.1.8), encoded by QQQ95753_1.
- H2O + H+ + S-Aryl-L-cysteine => Pyruvate + NH3 + RSH in the cytosol. RS-CH2-CH(NH3+)COO- thiol-lyase (deaminating) (EC 4.4.1.13, 4.4.1.6, 4.4.1.8), encoded by QQQ95753_1.
- H2O + (2R)-2-azaniumyl-4-{[(2R)-2-azaniumyl-2-carboxylatoethyl]sulfanyl}butanoate => Pyruvate + NH3 + Homocysteine in the cytosol. L-cystathionine L-homocysteine-lyase (deaminating; pyruvate-forming) (EC 4.4.1.13, 4.4.1.6, 4.4.1.8), encoded by QQQ95753_1.

Subsystem: glutathione-mediated detoxification II